One subsystem of AGORA2 Escherichia coli NCCP15658, a genome-scale metabolic model of Escherichia coli NCCP15658, version 2.01: 132 reactions and 12 genes.

- 10-methyl-trans-undec-2-enoyl-ACP + H+ + NADH => 10-methyl-undecanoyl-ACP + NAD+ in the cytosol. 10-methyl-trans-undec-2-enoyl-ACPNAD+ oxidoreductase (A-specific) (EC 1.3.1.9), encoded by WAI_RS0108655.
- 10-methyl-undecanoyl-ACP + H+ + Malonyl-[acyl-carrier protein] => 12-methyl-3-oxo-tridecanoyl-ACP + acyl carrier protein + CO2 in the cytosol. 10-methyl-undecanoyl-ACPmalonyl-[acyl-carrier-protein] C-acyltransferase (decarboxylating) (EC 2.3.1.41), encoded by WAI_RS0106790 and WAI_RS0106770.
- 12-methyl-3-oxo-tridecanoyl-ACP + H+ + NADPH <=> 12-methyl-3-hydroxy-tridecanoyl-ACP + NADP+ in the cytosol. 12-methyl-3-oxo-tridecanoyl-ACPNADP+ oxidoreductase (EC 1.1.1.100), encoded by WAI_RS0106780.
- acyl carrier protein + CO2 + H2O + Myristoyl-ACP (n-C14:0ACP) + 2 NADP+ => Dodecanoyl-ACP (n-C12:0ACP) + 3 H+ + Malonyl-[acyl-carrier protein] + 2 NADPH in the cytosol. Fatty-acyl-ACP synthase (n-C14:0ACP), reversed, no gene assigned.
- Dodecanoyl-ACP (n-C12:0ACP) + H+ + Malonyl-[acyl-carrier protein] => 3-Oxotetradecanoyl-[acyl-carrier protein] + acyl carrier protein + CO2 in the cytosol. 3-oxoacyl-[acyl-carrier-protein] synthase (n-C14:0) (EC 2.3.1.41), encoded by (WAI_RS0106770 and WAI_RS0106790) or WAI_RS0115495.
- 3-Oxotetradecanoyl-[acyl-carrier protein] + H+ + NADPH <=> (R)-3-Hydroxytetradecanoyl-[acyl-carrier protein] + NADP+ in the cytosol. 3-oxoacyl-[acyl-carrier-protein] reductase (n-C14:0) (EC 1.1.1.100), encoded by WAI_RS0106780.
- (R)-3-Hydroxytetradecanoyl-[acyl-carrier protein] => H2O + trans-Tetradec-2-enoyl-[acyl-carrier protein] in the cytosol. 3-hydroxyacyl-[acyl-carrier-protein] dehydratase (n-C14:0) (EC 4.2.1.59), no gene assigned.
- H+ + NADH + trans-Tetradec-2-enoyl-[acyl-carrier protein] => Myristoyl-ACP (n-C14:0ACP) + NAD+ in the cytosol. enoyl-[acyl-carrier-protein] reductase (NADH) (n-C14:0) (EC 1.3.1.9), encoded by WAI_RS0108655.
- H+ + Malonyl-[acyl-carrier protein] + Myristoyl-ACP (n-C14:0ACP) => 3-Oxohexadecanoyl-[acyl-carrier protein] + acyl carrier protein + CO2 in the cytosol. 3-oxoacyl-[acyl-carrier-protein] synthase (n-C16:0) (EC 2.3.1.41), encoded by (WAI_RS0106770 and WAI_RS0106790) or WAI_RS0115495.
- 3-Oxohexadecanoyl-[acyl-carrier protein] + H+ + NADPH <=> R-3-hydroxypalmitoyl-[acyl-carrier protein] + NADP+ in the cytosol. 3-oxoacyl-[acyl-carrier-protein] reductase (n-C16:0) (EC 1.1.1.100), encoded by WAI_RS0106780.
- R-3-hydroxypalmitoyl-[acyl-carrier protein] => H2O + trans-Hexadec-2-enoyl-[acyl-carrier protein] in the cytosol. 3-hydroxyacyl-[acyl-carrier-protein] dehydratase (n-C16:0) (EC 4.2.1.59), no gene assigned.
- H+ + NADH + trans-Hexadec-2-enoyl-[acyl-carrier protein] => NAD+ + Palmitoyl-ACP (n-C16:0ACP) in the cytosol. enoyl-[acyl-carrier-protein] reductase (NADH) (n-C16:0) (EC 1.3.1.9), encoded by WAI_RS0108655.
- H+ + Malonyl-[acyl-carrier protein] + Palmitoyl-ACP (n-C16:0ACP) => 3-Oxooctadecanoyl-[acyl-carrier protein] + acyl carrier protein + CO2 in the cytosol. 3-oxoacyl-[acyl-carrier-protein] synthase (n-C18:0) (EC 2.3.1.41), encoded by WAI_RS0106790 and WAI_RS0106770.
- 3-Oxooctadecanoyl-[acyl-carrier protein] + H+ + NADPH <=> (R)-3-Hydroxyoctadecanoyl-[acyl-carrier protein] + NADP+ in the cytosol. 3-oxoacyl-[acyl-carrier-protein] reductase (n-C18:0) (EC 1.1.1.100), encoded by WAI_RS0106780.
- (R)-3-Hydroxyoctadecanoyl-[acyl-carrier protein] => H2O + trans-octadec-2-enoyl-[acyl-carrier protein] in the cytosol. 3-hydroxyacyl-[acyl-carrier-protein] dehydratase (n-C18:0) (EC 4.2.1.59), no gene assigned.
- H+ + NADH + trans-octadec-2-enoyl-[acyl-carrier protein] => NAD+ + Octadecanoyl-ACP (n-C18:0ACP) in the cytosol. enoyl-[acyl-carrier-protein] reductase (NADH) (n-C18:0) (EC 1.3.1.9), encoded by WAI_RS0108655.
- H+ + Malonyl-[acyl-carrier protein] + Octanoyl-ACP (n-C8:0ACP) => 3-Oxodecanoyl-[acyl-carrier protein] + acyl carrier protein + CO2 in the cytosol. 3-oxoacyl-[acyl-carrier-protein] synthase (n-C10:0) (EC 2.3.1.41), encoded by (WAI_RS0106770 and WAI_RS0106790) or WAI_RS0115495.
- 3-Oxodecanoyl-[acyl-carrier protein] + H+ + NADPH <=> (R)-3-Hydroxydecanoyl-[acyl-carrier protein] + NADP+ in the cytosol. 3-oxoacyl-[acyl-carrier-protein] reductase (n-C10:0) (EC 1.1.1.100), encoded by WAI_RS0106780.
- (R)-3-Hydroxydecanoyl-[acyl-carrier protein] => H2O + trans-Dec-2-enoyl-[acyl-carrier protein] in the cytosol. 3-hydroxyacyl-[acyl-carrier-protein] dehydratase (n-C10:0) (EC 4.2.1.59), no gene assigned.
- H+ + NADH + trans-Dec-2-enoyl-[acyl-carrier protein] => Decanoyl-ACP (n-C10:0ACP) + NAD+ in the cytosol. enoyl-[acyl-carrier-protein] reductase (NADH) (n-C10:0) (EC 1.3.1.9), encoded by WAI_RS0108655.
- Decanoyl-ACP (n-C10:0ACP) + H+ + Malonyl-[acyl-carrier protein] => 3-Oxododecanoyl-[acyl-carrier protein] + acyl carrier protein + CO2 in the cytosol. 3-oxoacyl-[acyl-carrier-protein] synthase (n-C12:0) (EC 2.3.1.41), encoded by (WAI_RS0106770 and WAI_RS0106790) or WAI_RS0115495.
- 3-Oxododecanoyl-[acyl-carrier protein] + H+ + NADPH <=> (R)-3-Hydroxydodecanoyl-[acyl-carrier protein] + NADP+ in the cytosol. 3-oxoacyl-[acyl-carrier-protein] reductase (n-C12:0) (EC 1.1.1.100), encoded by WAI_RS0106780.
- (R)-3-Hydroxydodecanoyl-[acyl-carrier protein] => H2O + trans-Dodec-2-enoyl-[acyl-carrier protein] in the cytosol. 3-hydroxyacyl-[acyl-carrier-protein] dehydratase (n-C12:0) (EC 4.2.1.59), no gene assigned.
- H+ + NADH + trans-Dodec-2-enoyl-[acyl-carrier protein] => Dodecanoyl-ACP (n-C12:0ACP) + NAD+ in the cytosol. enoyl-[acyl-carrier-protein] reductase (NADH) (n-C12:0) (EC 1.3.1.9), encoded by WAI_RS0108655.
- 10-methyl-dodecanoyl-ACP + H+ + Malonyl-[acyl-carrier protein] => 12-methyl-3-oxo-tetra-decanoyl-ACP + acyl carrier protein + CO2 in the cytosol. 10-methyl-dodecanoyl-ACPmalonyl-[acyl-carrier-protein] C-acyltransferase (decarboxylating) (EC 2.3.1.41), encoded by WAI_RS0106790 and WAI_RS0106770.
- 12-methyl-3-oxo-tetra-decanoyl-ACP + H+ + NADPH <=> 12-methyl-3-hydroxy-tetra-decanoyl-ACP + NADP+ in the cytosol. 12-methyl-3-oxo-tetra-decanoyl-ACPNADP+ oxidoreductase (EC 1.1.1.100), encoded by WAI_RS0106780.
- 12-methyl-3-hydroxy-tetra-decanoyl-ACP => 12-methyl-trans-tetra-dec-2-enoyl-ACP + H2O in the cytosol. 12-methyl-3-hydroxy-tetra-decanoyl-ACP hydro-lyase (EC 4.2.1.59), no gene assigned.
- 12-methyl-trans-tetra-dec-2-enoyl-ACP + H+ + NADH => 12-methyl-tetra-decanoyl-ACP + NAD+ in the cytosol. 12-methyl-trans-tetra-dec-2-enoyl-ACPNAD+ oxidoreductase (A-specific) (EC 1.3.1.9), encoded by WAI_RS0108655.
- 12-methyl-tetra-decanoyl-ACP + H+ + Malonyl-[acyl-carrier protein] => 14-methyl-3-oxo-hexa-decanoyl-ACP + acyl carrier protein + CO2 in the cytosol. 12-methyl-tetra-decanoyl-ACPmalonyl-[acyl-carrier-protein] C-acyltransferase (decarboxylating) (EC 2.3.1.41), encoded by WAI_RS0106770 and WAI_RS0106790.
- 14-methyl-3-oxo-hexa-decanoyl-ACP + H+ + NADPH <=> 14-methyl-3-hydroxy-hexa-decanoyl-ACP + NADP+ in the cytosol. 14-methyl-3-oxo-hexa-decanoyl-ACPNADP+ oxidoreductase (EC 1.1.1.100), encoded by WAI_RS0106780.
- 14-methyl-3-hydroxy-hexa-decanoyl-ACP => 14-methyl-trans-hexa-dec-2-enoyl-ACP + H2O in the cytosol. 14-methyl-3-hydroxy-hexa-decanoyl-ACP hydro-lyase (EC 4.2.1.59), no gene assigned.
- 14-methyl-trans-hexa-dec-2-enoyl-ACP + H+ + NADH => 14-methyl-hexa-decanoyl-ACP + NAD+ in the cytosol. 14-methyl-trans-hexa-dec-2-enoyl-ACPNAD+ oxidoreductase (A-specific) (EC 1.3.1.9), encoded by WAI_RS0108655.
- 11-methyl-dodecanoyl-ACP + H+ + Malonyl-[acyl-carrier protein] => 13-methyl-3-oxo-tetra-decanoyl-ACP + acyl carrier protein + CO2 in the cytosol. 11-methyl-dodecanoyl-ACPmalonyl-[acyl-carrier-protein] C-acyltransferase (decarboxylating) (EC 2.3.1.41), encoded by WAI_RS0106770 and WAI_RS0106790.
- 13-methyl-3-oxo-tetra-decanoyl-ACP + H+ + NADPH <=> 13-methyl-3-hydroxy-tetra-decanoyl-ACP + NADP+ in the cytosol. 13-methyl-3-oxo-tetra-decanoyl-ACPNADP+ oxidoreductase (EC 1.1.1.100), encoded by WAI_RS0106780.
- 13-methyl-3-hydroxy-tetra-decanoyl-ACP => 13-methyl-trans-tetra-dec-2-enoyl-ACP + H2O in the cytosol. 13-methyl-3-hydroxy-tetra-decanoyl-ACP hydro-lyase (EC 4.2.1.59), no gene assigned.
- 13-methyl-trans-tetra-dec-2-enoyl-ACP + H+ + NADH => 13-methyl-tetra-decanoyl-ACP + NAD+ in the cytosol. 13-methyl-trans-tetra-dec-2-enoyl-ACPNAD+ oxidoreductase (A-specific) (EC 1.3.1.9), encoded by WAI_RS0108655.
- 13-methyl-tetra-decanoyl-ACP + H+ + Malonyl-[acyl-carrier protein] => 15-methyl-3-oxo-hexa-decanoyl-ACP + acyl carrier protein + CO2 in the cytosol. 13-methyl-tetra-decanoyl-ACPmalonyl-[acyl-carrier-protein] C-acyltransferase (decarboxylating) (EC 2.3.1.41), encoded by WAI_RS0106790 and WAI_RS0106770.
- 15-methyl-3-oxo-hexa-decanoyl-ACP + H+ + NADPH <=> 15-methyl-3-hydroxy-hexa-decanoyl-ACP + NADP+ in the cytosol. 15-methyl-3-oxo-hexa-decanoyl-ACPNADP+ oxidoreductase (EC 1.1.1.100), encoded by WAI_RS0106780.
- 15-methyl-3-hydroxy-hexa-decanoyl-ACP => 15-methyl-trans-hexa-dec-2-enoyl-ACP + H2O in the cytosol. 15-methyl-3-hydroxy-hexa-decanoyl-ACP hydro-lyase (EC 4.2.1.59), no gene assigned.
- 15-methyl-trans-hexa-dec-2-enoyl-ACP + H+ + NADH => 15-methyl-hexa-decanoyl-ACP + NAD+ in the cytosol. 15-methyl-trans-hexa-dec-2-enoyl-ACPNAD+ oxidoreductase (A-specific) (EC 1.3.1.9), encoded by WAI_RS0108655.
- 12-methyl-tridecanoyl-ACP + H+ + Malonyl-[acyl-carrier protein] => 14-methyl-3-oxo-pentadecanoyl-ACP + acyl carrier protein + CO2 in the cytosol. 12-methyl-tridecanoyl-ACPmalonyl-[acyl-carrier-protein] C-acyltransferase (decarboxylating) (EC 2.3.1.41), encoded by WAI_RS0106790 and WAI_RS0106770.
- 14-methyl-3-oxo-pentadecanoyl-ACP + H+ + NADPH <=> 14-methyl-3-hydroxy-pentadecanoyl-ACP + NADP+ in the cytosol. 14-methyl-3-oxo-pentadecanoyl-ACPNADP+ oxidoreductase (EC 1.1.1.100), encoded by WAI_RS0106780.
- 2-methylpropionyl-ACP,isobutyryl-ACP + H+ + Malonyl-[acyl-carrier protein] => 4-methyl-3-oxo-pentanoyl-ACP + acyl carrier protein + CO2 in the cytosol. 2-methylpropionyl-ACPmalonyl-[acyl-carrier-protein] C-acyltransferase (decarboxylating) (EC 2.3.1.41), encoded by WAI_RS0106790 and WAI_RS0106770.
- 4-methyl-3-oxo-pentanoyl-ACP + H+ + NADPH <=> 4-methyl-3-hydroxy-pentanoyl-ACP + NADP+ in the cytosol. 4-methyl-3-oxo-pentanoyl-ACPNADP+ oxidoreductase (EC 1.1.1.100), encoded by WAI_RS0106780.
- 3-methylbutanoyl-ACP,isovaleryl-ACP + H+ + Malonyl-[acyl-carrier protein] => 5-methyl-3-oxo-hexanoyl-ACP + acyl carrier protein + CO2 in the cytosol. 3-methylbutanoyl-ACPmalonyl-[acyl-carrier-protein] C-acyltransferase (decarboxylating) (EC 2.3.1.41), encoded by WAI_RS0106790 and WAI_RS0106770.
- 5-methyl-3-oxo-hexanoyl-ACP + H+ + NADPH <=> 5-methyl-3-hydroxy-hexanoyl-ACP + NADP+ in the cytosol. 5-methyl-3-oxo-hexanoyl-ACPNADP+ oxidoreductase (EC 1.1.1.100), encoded by WAI_RS0106780.
- 5-methyl-3-hydroxy-hexanoyl-ACP => 5-methyl-trans-hex-2-enoyl-ACP + H2O in the cytosol. 5-methyl-3-hydroxy-hexanoyl-ACP hydro-lyase (EC 4.2.1.59), no gene assigned.
- 5-methyl-trans-hex-2-enoyl-ACP + H+ + NADH => 5-methyl-hexanoyl-ACP + NAD+ in the cytosol. 5-methyl-trans-hex-2-enoyl-ACPNAD+ oxidoreductase (A-specific) (EC 1.3.1.9), encoded by WAI_RS0108655.
- 5-methyl-hexanoyl-ACP + H+ + Malonyl-[acyl-carrier protein] => 7-methyl-3-oxo-octanoyl-ACP + acyl carrier protein + CO2 in the cytosol. 5-methyl-hexanoyl-ACPmalonyl-[acyl-carrier-protein] C-acyltransferase (decarboxylating) (EC 2.3.1.41), encoded by WAI_RS0106790 and WAI_RS0106770.
- 7-methyl-3-oxo-octanoyl-ACP + H+ + NADPH <=> 7-methyl-3-hydroxy-octanoyl-ACP + NADP+ in the cytosol. 7-methyl-3-oxo-octanoyl-ACPNADP+ oxidoreductase (EC 1.1.1.100), encoded by WAI_RS0106780.
- 7-methyl-3-hydroxy-octanoyl-ACP => 7-methyl-trans-oct-2-enoyl-ACP + H2O in the cytosol. 7-methyl-3-hydroxy-octanoyl-ACP hydro-lyase (EC 4.2.1.59), no gene assigned.
- 7-methyl-trans-oct-2-enoyl-ACP + H+ + NADH => 7-methyl-octanoyl-ACP + NAD+ in the cytosol. 7-methyl-trans-oct-2-enoyl-ACPNAD+ oxidoreductase (A-specific) (EC 1.3.1.9), encoded by WAI_RS0108655.
- 7-methyl-octanoyl-ACP + H+ + Malonyl-[acyl-carrier protein] => 9-methyl-3-oxo-decanoyl-ACP + acyl carrier protein + CO2 in the cytosol. 7-methyl-octanoyl-ACPmalonyl-[acyl-carrier-protein] C-acyltransferase (decarboxylating) (EC 2.3.1.41), encoded by WAI_RS0106770 and WAI_RS0106790.
- 9-methyl-3-oxo-decanoyl-ACP + H+ + NADPH <=> 9-methyl-3-hydroxy-decanoyl-ACP + NADP+ in the cytosol. 9-methyl-3-oxo-decanoyl-ACPNADP+ oxidoreductase (EC 1.1.1.100), encoded by WAI_RS0106780.
- 9-methyl-3-hydroxy-decanoyl-ACP => 9-methyl-trans-dec-2-enoyl-ACP + H2O in the cytosol. 9-methyl-3-hydroxy-decanoyl-ACP hydro-lyase (EC 4.2.1.59), no gene assigned.
- 9-methyl-trans-dec-2-enoyl-ACP + H+ + NADH => 9-methyl-decanoyl-ACP + NAD+ in the cytosol. 9-methyl-trans-dec-2-enoyl-ACPNAD+ oxidoreductase (A-specific) (EC 1.3.1.9), encoded by WAI_RS0108655.
- 9-methyl-decanoyl-ACP + H+ + Malonyl-[acyl-carrier protein] => 11-methyl-3-oxo-dodecanoyl-ACP + acyl carrier protein + CO2 in the cytosol. 9-methyl-decanoyl-ACPmalonyl-[acyl-carrier-protein] C-acyltransferase (decarboxylating) (EC 2.3.1.41), encoded by WAI_RS0106770 and WAI_RS0106790.
- 11-methyl-3-oxo-dodecanoyl-ACP + H+ + NADPH <=> 11-methyl-3-hydroxy-dodecanoyl-ACP + NADP+ in the cytosol. 11-methyl-3-oxo-dodecanoyl-ACPNADP+ oxidoreductase (EC 1.1.1.100), encoded by WAI_RS0106780.
- 11-methyl-3-hydroxy-dodecanoyl-ACP => 11-methyl-trans-dodec-2-enoyl-ACP + H2O in the cytosol. 11-methyl-3-hydroxy-dodecanoyl-ACP hydro-lyase (EC 4.2.1.59), no gene assigned.
- 11-methyl-trans-dodec-2-enoyl-ACP + H+ + NADH => 11-methyl-dodecanoyl-ACP + NAD+ in the cytosol. 11-methyl-trans-dodec-2-enoyl-ACPNAD+ oxidoreductase (A-specific) (EC 1.3.1.9), encoded by WAI_RS0108655.
- 2-methylbutanoyl-ACP,2-methylbutyryl-ACP + H+ + Malonyl-[acyl-carrier protein] => 4-methyl-3-oxo-hexanoyl-ACP + acyl carrier protein + CO2 in the cytosol. 4-methyl-3-oxo-hexanoyl-ACPmalonyl-[acyl-carrier-protein] C-acyltransferase (decarboxylating) (EC 2.3.1.41), encoded by WAI_RS0106790 and WAI_RS0106770.
- 4-methyl-3-oxo-hexanoyl-ACP + H+ + NADPH <=> 4-methyl-3-hydroxy-hexanoyl-ACP + NADP+ in the cytosol. 4-methyl-3-oxo-hexanoyl-ACPNADP+ oxidoreductase (EC 1.1.1.100), encoded by WAI_RS0106780.
- 4-methyl-3-hydroxy-hexanoyl-ACP => 4-methyl-trans-hex-2-enoyl-ACP + H2O in the cytosol. 4-methyl-3-hydroxy-hexanoyl-ACP hydro-lyase (EC 4.2.1.59), no gene assigned.
- 4-methyl-trans-hex-2-enoyl-ACP + H+ + NADH => 4-methyl-hexanoyl-ACP + NAD+ in the cytosol. 4-methyl-trans-hex-2-enoyl-ACPNAD+ oxidoreductase (A-specific) (EC 1.3.1.9), encoded by WAI_RS0108655.
- 4-methyl-hexanoyl-ACP + H+ + Malonyl-[acyl-carrier protein] => 6-methyl-3-oxo-octanoyl-ACP + acyl carrier protein + CO2 in the cytosol. 4-methyl-hexanoyl-ACPmalonyl-[acyl-carrier-protein] C-acyltransferase (decarboxylating) (EC 2.3.1.41), encoded by WAI_RS0106790 and WAI_RS0106770.
- 6-methyl-3-oxo-octanoyl-ACP + H+ + NADPH <=> 6-methyl-3-hydroxy-octanoyl-ACP + NADP+ in the cytosol. 6-methyl-3-oxo-octanoyl-ACPNADP+ oxidoreductase (EC 1.1.1.100), encoded by WAI_RS0106780.
- 6-methyl-3-hydroxy-octanoyl-ACP => 6-methyl-trans-oct-2-enoyl-ACP + H2O in the cytosol. 6-methyl-3-hydroxy-octanoyl-ACP hydro-lyase (EC 4.2.1.59), no gene assigned.
- 6-methyl-trans-oct-2-enoyl-ACP + H+ + NADH => 6-methyl-octanoyl-ACP + NAD+ in the cytosol. 6-methyl-trans-oct-2-enoyl-ACPNAD+ oxidoreductase (A-specific) (EC 1.3.1.9), encoded by WAI_RS0108655.
- 6-methyl-octanoyl-ACP + H+ + Malonyl-[acyl-carrier protein] => 8-methyl-3-oxo-decanoyl-ACP + acyl carrier protein + CO2 in the cytosol. 6-methyl-octanoyl-ACPmalonyl-[acyl-carrier-protein] C-acyltransferase (decarboxylating) (EC 2.3.1.41), encoded by WAI_RS0106770 and WAI_RS0106790.
- 8-methyl-3-oxo-decanoyl-ACP + H+ + NADPH <=> 8-methyl-3-hydroxy-decanoyl-ACP + NADP+ in the cytosol. 8-methyl-3-oxo-decanoyl-ACPNADP+ oxidoreductase (EC 1.1.1.100), encoded by WAI_RS0106780.
- 8-methyl-3-hydroxy-decanoyl-ACP => 8-methyl-trans-dec-2-enoyl-ACP + H2O in the cytosol. 8-methyl-3-hydroxy-decanoyl-ACP hydro-lyase (EC 4.2.1.59), no gene assigned.
- 8-methyl-trans-dec-2-enoyl-ACP + H+ + NADH => 8-methyl-decanoyl-ACP + NAD+ in the cytosol. 8-methyl-trans-dec-2-enoyl-ACPNAD+ oxidoreductase (A-specific) (EC 1.3.1.9), encoded by WAI_RS0108655.
- 8-methyl-decanoyl-ACP + H+ + Malonyl-[acyl-carrier protein] => 10-methyl-3-oxo-dodecanoyl-ACP + acyl carrier protein + CO2 in the cytosol. 8-methyl-decanoyl-ACPmalonyl-[acyl-carrier-protein] C-acyltransferase (decarboxylating) (EC 2.3.1.41), encoded by WAI_RS0106790 and WAI_RS0106770.
- 10-methyl-3-oxo-dodecanoyl-ACP + H+ + NADPH <=> 10-methyl-3-hydroxy-dodecanoyl-ACP + NADP+ in the cytosol. 10-methyl-3-oxo-dodecanoyl-ACPNADP+ oxidoreductase (EC 1.1.1.100), encoded by WAI_RS0106780.
- 10-methyl-3-hydroxy-dodecanoyl-ACP => 10-methyl-trans-dodec-2-enoyl-ACP + H2O in the cytosol. 10-methyl-3-hydroxy-dodecanoyl-ACP hydro-lyase (EC 4.2.1.59), no gene assigned.
- 10-methyl-trans-dodec-2-enoyl-ACP + H+ + NADH => 10-methyl-dodecanoyl-ACP + NAD+ in the cytosol. 10-methyl-trans-dodec-2-enoyl-ACPNAD+ oxidoreductase (A-specific) (EC 1.3.1.9), encoded by WAI_RS0108655.
- 4-methyl-pentanoyl-ACP + H+ + Malonyl-[acyl-carrier protein] => 6-methyl-3-oxo-heptanoyl-ACP + acyl carrier protein + CO2 in the cytosol. 4-methyl-pentanoyl-ACPmalonyl-[acyl-carrier-protein] C-acyltransferase (decarboxylating) (EC 2.3.1.41), encoded by WAI_RS0106770 and WAI_RS0106790.
- 6-methyl-3-oxo-heptanoyl-ACP + H+ + NADPH <=> 6-methyl-3-hydroxy-heptanoyl-ACP + NADP+ in the cytosol. 6-methyl-3-oxo-heptanoyl-ACPNADP+ oxidoreductase (EC 1.1.1.100), encoded by WAI_RS0106780.
- Butyryl-ACP (n-C4:0ACP) + H+ + Malonyl-[acyl-carrier protein] => 3-Oxohexanoyl-[acyl-carrier protein] + acyl carrier protein + CO2 in the cytosol. 3-oxoacyl-[acyl-carrier-protein] synthase (n-C6:0) (EC 2.3.1.41), encoded by (WAI_RS0106790 and WAI_RS0106770) or WAI_RS0115495.
- 3-Oxohexanoyl-[acyl-carrier protein] + H+ + NADPH <=> (R)-3-Hydroxyhexanoyl-[acyl-carrier protein] + NADP+ in the cytosol. 3-oxoacyl-[acyl-carrier-protein] reductase (n-C6:0) (EC 1.1.1.100), encoded by WAI_RS0106780.
- (R)-3-Hydroxyhexanoyl-[acyl-carrier protein] => H2O + trans-Hex-2-enoyl-[acyl-carrier protein] in the cytosol. 3-hydroxyacyl-[acyl-carrier-protein] dehydratase (n-C6:0) (EC 4.2.1.59), no gene assigned.
- H+ + NADH + trans-Hex-2-enoyl-[acyl-carrier protein] => Hexanoyl-ACP (n-C6:0ACP) + NAD+ in the cytosol. enoyl-[acyl-carrier-protein] reductase (NADH) (n-C6:0) (EC 1.3.1.9), encoded by WAI_RS0108655.
- H+ + Hexanoyl-ACP (n-C6:0ACP) + Malonyl-[acyl-carrier protein] => 3-Oxooctanoyl-[acyl-carrier protein] + acyl carrier protein + CO2 in the cytosol. 3-oxoacyl-[acyl-carrier-protein] synthase (n-C8:0) (EC 2.3.1.41), encoded by (WAI_RS0106770 and WAI_RS0106790) or WAI_RS0115495.
- 3-Oxooctanoyl-[acyl-carrier protein] + H+ + NADPH <=> (R)-3-Hydroxyoctanoyl-[acyl-carrier protein] + NADP+ in the cytosol. 3-oxoacyl-[acyl-carrier-protein] reductase (n-C8:0) (EC 1.1.1.100), encoded by WAI_RS0106780.
- (R)-3-Hydroxyoctanoyl-[acyl-carrier protein] => H2O + trans-Oct-2-enoyl-[acyl-carrier protein] in the cytosol. 3-hydroxyacyl-[acyl-carrier-protein] dehydratase (n-C8:0) (EC 4.2.1.59), no gene assigned.
- H+ + NADH + trans-Oct-2-enoyl-[acyl-carrier protein] => NAD+ + Octanoyl-ACP (n-C8:0ACP) in the cytosol. enoyl-[acyl-carrier-protein] reductase (NADH) (n-C8:0) (EC 1.3.1.9), encoded by WAI_RS0108655.
- 6-methyl-heptanoyl-ACP + H+ + Malonyl-[acyl-carrier protein] => 8-methyl-3-oxo-nonanoyl-ACP + acyl carrier protein + CO2 in the cytosol. 6-methyl-heptanoyl-ACPmalonyl-[acyl-carrier-protein] C-acyltransferase (decarboxylating) (EC 2.3.1.41), encoded by WAI_RS0106770 and WAI_RS0106790.
- 8-methyl-3-oxo-nonanoyl-ACP + H+ + NADPH <=> 8-methyl-3-hydroxy-nonanoyl-ACP + NADP+ in the cytosol. 8-methyl-3-oxo-nonanoyl-ACPNADP+ oxidoreductase (EC 1.1.1.100), encoded by WAI_RS0106780.
- 8-methyl-nonanoyl-ACP + H+ + Malonyl-[acyl-carrier protein] => 10-methyl-3-oxo-undecanoyl-ACP + acyl carrier protein + CO2 in the cytosol. 8-methyl-nonanoyl-ACPmalonyl-[acyl-carrier-protein] C-acyltransferase (decarboxylating) (EC 2.3.1.41), encoded by WAI_RS0106790 and WAI_RS0106770.
- 10-methyl-3-oxo-undecanoyl-ACP + H+ + NADPH <=> 10-methyl-3-hydroxy-undecanoyl-ACP + NADP+ in the cytosol. 10-methyl-3-oxo-undecanoyl-ACPNADP+ oxidoreductase (EC 1.1.1.100), encoded by WAI_RS0106780.
- Acetyl-ACP + H+ + Malonyl-[acyl-carrier protein] => acyl carrier protein + Acetoacetyl-ACP + CO2 in the cytosol. beta-ketoacyl-ACP synthase (EC 2.3.1.41), encoded by (WAI_RS0106790 and WAI_RS0106770) or WAI_RS0115495.
- Acetoacetyl-ACP + H+ + NADPH <=> (3R)-3-Hydroxyacyl-[acyl-carrier protein] + NADP+ in the cytosol. 3-oxoacyl-[acyl-carrier-protein] reductase (n-C4:0) (EC 1.1.1.100), encoded by WAI_RS0106780.
- (3R)-3-Hydroxyacyl-[acyl-carrier protein] => But-2-enoyl-[acyl-carrier protein] + H2O in the cytosol. 3-hydroxyacyl-[acyl-carrier-protein] dehydratase (n-C4:0) (EC 4.2.1.59), no gene assigned.
- But-2-enoyl-[acyl-carrier protein] + H+ + NADH => Butyryl-ACP (n-C4:0ACP) + NAD+ in the cytosol. enoyl-[acyl-carrier-protein] reductase (NADH) (n-C4:0) (EC 1.3.1.9), encoded by WAI_RS0108655.
- 12-methyl-trans-tridec-2-enoyl-ACP + H+ + NADH => 12-methyl-tridecanoyl-ACP + NAD+ in the cytosol. 12-methyl-trans-tridec-2-enoyl-ACPNAD+ oxidoreductase (A-specific) (EC 1.3.1.9), encoded by WAI_RS0108655.
- 14-methyl-trans-pentadec-2-enoyl-ACP + H+ + NADH => 14-methyl-pentadecanoyl-ACP + NAD+ in the cytosol. 14-methyl-trans-pentadec-2-enoyl-ACPNAD+ oxidoreductase (A-specific) (EC 1.3.1.9), encoded by WAI_RS0108655.
- 4-methyl-trans-pent-2-enoyl-ACP + H+ + NADH => 4-methyl-pentanoyl-ACP + NAD+ in the cytosol. 4-methyl-trans-pent-2-enoyl-ACPNAD+ oxidoreductase (A-specific) (EC 1.3.1.9), encoded by WAI_RS0108655.
- 6-methyl-trans-hept-2-enoyl-ACP + H+ + NADH => 6-methyl-heptanoyl-ACP + NAD+ in the cytosol. 6-methyl-trans-hept-2-enoyl-ACPNAD+ oxidoreductase (A-specific) (EC 1.3.1.9), encoded by WAI_RS0108655.
- 8-methyl-trans-non-2-enoyl-ACP + H+ + NADH => 8-methyl-nonanoyl-ACP + NAD+ in the cytosol. 8-methyl-trans-non-2-enoyl-ACPNAD+ oxidoreductase (A-specific) (EC 1.3.1.9), encoded by WAI_RS0108655.
- 2-Methylprop-2-enoyl-CoA + H2O => (S)-3-Hydroxyisobutyryl-CoA in the cytosol. 3-hydroxyacyl-CoA dehydratase (3-hydroxyisobutyryl-CoA) (EC 4.2.1.17), encoded by WAI_RS0123685 or WAI_RS0115585.
- 2-methylcrotonoyl-CoA(4-) + H2O <=> (2S,3S)-3-hydroxy-2-methylbutanoyl-CoA(4-) in the cytosol. 2-Methylprop-2-enoyl-CoA (2-Methylbut-2-enoyl-CoA) (EC 4.2.1.17), encoded by WAI_RS0123685 or WAI_RS0115585.
- (2S,3S)-3-hydroxy-2-methylbutanoyl-CoA(4-) + NAD+ <=> 2-methylacetoacetyl-CoA(4-) + H+ + NADH in the cytosol. 3-hydroxyacyl-CoA dehydrogenase (2-Methylacetoacetyl-CoA) (EC 1.1.1.35), encoded by (unknown gene and (WAI_RS0123685 or WAI_RS0115585)) or (WAI_RS0115585 or WAI_RS0123685).
- ATP + CoA + tetradecanoate (n-C14:0) => AMP + Diphosphate + Tetradecanoyl-CoA (n-C14:0CoA) in the cytosol. Fatty-Acid- Coenzyme A Ligase (Tetradecanoate) (EC 6.2.1.3), encoded by WAI_RS0111530 or WP_032102015.1.
- ATP + CoA + Hexadecanoate (n-C16:0) => AMP + Palmitoyl-CoA (n-C16:0CoA) + Diphosphate in the cytosol. C160 Fatty Acid Activation (EC 6.2.1.3), encoded by WAI_RS0111530 or WP_032102015.1.
- ATP + CoA + Hexadecenoate (n-C16:1) <=> AMP + Hexadecenoyl-CoA (n-C16:1CoA) + Diphosphate in the cytosol. Fatty-Acid- Coenzyme A Ligase (Hexadecenoate), encoded by WAI_RS0111530 or WP_032102015.1.
- ATP + CoA + octadecanoate (n-C18:0) => AMP + Diphosphate + Stearoyl-CoA (n-C18:0CoA) in the cytosol. C180 Fatty Acid Activation (EC 6.2.1.3), encoded by WP_032102015.1 or WAI_RS0111530.
- ATP + CoA + octadecenoate (n-C18:1) => AMP + Octadecenoyl-CoA (n-C18:1CoA) + Diphosphate in the cytosol. C181 Fatty Acid Activation (EC 6.2.1.3), encoded by WAI_RS0111530 or WP_032102015.1.
- ATP + CoA + Fatty acid (Anteiso-C15:0) <=> fa4coa,Anteiso-C15:0 CoA Anteisopentadecanoyl-CoA + AMP + Diphosphate in the cytosol. fatty-acid--CoA ligase (ANTEISO15) (EC 6.2.1.3), encoded by WP_032102015.1 or WAI_RS0111530.
- ATP + CoA + Fatty acid (Anteiso-C17:0) <=> fa12coa,Anteiso-C17:0 CoA Anteisoheptadecanoyl-CoA + AMP + Diphosphate in the cytosol. fatty-acid--CoA ligase (ANTEISO17) (EC 6.2.1.3), encoded by WAI_RS0111530 or WP_032102015.1.
- ATP + CoA + Fatty acid (Iso-C14:0) <=> AMP + fa1coa,Iso-C14:0 CoA Isotetradecanoyl-CoA + Diphosphate in the cytosol. fatty-acid--CoA ligase (ISO14) (EC 6.2.1.3), encoded by WP_032102015.1 or WAI_RS0111530.
- ATP + CoA + Fatty acid (Iso-C15:0) <=> AMP + fa3coa,Iso-C15:0 CoA Isopentadecanoyl-CoA + Diphosphate in the cytosol. fatty-acid--CoA ligase (ISO15) (EC 6.2.1.3), encoded by WP_032102015.1 or WAI_RS0111530.
- ATP + CoA + Fatty acid (iso-C16:0) <=> AMP + fa6coa,Iso-C16:0 CoA Isohexadecanoyl-CoA + Diphosphate in the cytosol. fatty-acid--CoA ligase (ISO16) (EC 6.2.1.3), encoded by WP_032102015.1 or WAI_RS0111530.
- ATP + CoA + Fatty acid (Iso-C17:0) <=> AMP + fa11coa, Iso-C17:0 CoA Isoheptadecanoyl-CoA + Diphosphate in the cytosol. fatty-acid--CoA ligase (ISO17) (EC 6.2.1.3), encoded by WAI_RS0111530 or WP_032102015.1.
- Acetoacetyl-CoA + H+ + NADH <=> (S)-3-hydroxybutanoyl-CoA(4-) + NAD+ in the cytosol. 3-hydroxyacyl-CoA dehydrogenase (acetoacetyl-CoA) (EC 1.1.1.35), encoded by (unknown gene and (WAI_RS0115585 or WAI_RS0123685)) or (WAI_RS0115585 or WAI_RS0123685).
- (S)-3-hydroxybutanoyl-CoA(4-) <=> crotonoyl-CoA(4-) + H2O in the cytosol. 3-hydroxyacyl-CoA dehydratase (3-hydroxybutanoyl-CoA) (EC 4.2.1.17), encoded by WAI_RS0115585 or WAI_RS0123685.
- 3-Oxohexanoyl-CoA + H+ + NADH <=> (S)-3-Hydroxyhexanoyl-CoA + NAD+ in the cytosol. 3-hydroxyacyl-CoA dehydrogenase (3-oxohexanoyl-CoA) (EC 1.1.1.35), encoded by ((WAI_RS0115585 or WAI_RS0123685) and unknown gene) or (WAI_RS0115585 or WAI_RS0123685).
- 3-Oxooctanoyl-CoA + H+ + NADH <=> (S)-3-Hydroxyoctanoyl-CoA + NAD+ in the cytosol. 3-hydroxyacyl-CoA dehydrogenase (3-oxooctanoyl-CoA) (EC 1.1.1.35), encoded by ((WAI_RS0123685 or WAI_RS0115585) and unknown gene) or (WAI_RS0123685 or WAI_RS0115585).
- (S)-3-Hydroxyoctanoyl-CoA <=> H2O + trans-Oct-2-enoyl-CoA in the cytosol. 3-hydroxyacyl-CoA dehydratase (3-hydroxyoctanoyl-CoA) (EC 4.2.1.17), encoded by WAI_RS0115585 or WAI_RS0123685.
- 3-Oxodecanoyl-CoA + H+ + NADH <=> (S)-3-Hydroxydecanoyl-CoA + NAD+ in the cytosol. 3-hydroxyacyl-CoA dehydrogenase (3-oxodecanoyl-CoA) (EC 1.1.1.35), encoded by (unknown gene and (WAI_RS0123685 or WAI_RS0115585)) or (WAI_RS0123685 or WAI_RS0115585).
- (S)-3-Hydroxydecanoyl-CoA <=> trans-Dec-2-enoyl-CoA + H2O in the cytosol. 3-hydroxyacyl-CoA dehydratase (3-hydroxydecanoyl-CoA) (EC 4.2.1.17), encoded by WAI_RS0115585 or WAI_RS0123685.
- 3-Oxododecanoyl-CoA + H+ + NADH <=> (S)-3-Hydroxydodecanoyl-CoA + NAD+ in the cytosol. 3-hydroxyacyl-CoA dehydrogenase (3-oxododecanoyl-CoA) (EC 1.1.1.35), encoded by (unknown gene and (WAI_RS0123685 or WAI_RS0115585)) or (WAI_RS0115585 or WAI_RS0123685).
- (S)-3-Hydroxydodecanoyl-CoA <=> trans-Dodec-2-enoyl-CoA + H2O in the cytosol. 3-hydroxyacyl-CoA dehydratase (3-hydroxydodecanoyl-CoA) (EC 4.2.1.17), encoded by WAI_RS0123685 or WAI_RS0115585.
- 3-Oxotetradecanoyl-CoA + H+ + NADH <=> (S)-3-Hydroxytetradecanoyl-CoA + NAD+ in the cytosol. 3-hydroxyacyl-CoA dehydrogenase (3-oxotetradecanoyl-CoA) (EC 1.1.1.35), encoded by ((WAI_RS0123685 or WAI_RS0115585) and unknown gene) or (WAI_RS0115585 or WAI_RS0123685).
- (S)-3-Hydroxytetradecanoyl-CoA <=> H2O + trans-Tetradec-2-enoyl-CoA in the cytosol. 3-hydroxyacyl-CoA dehydratase (3-hydroxytetradecanoyl-CoA) (EC 4.2.1.17), encoded by WAI_RS0115585 or WAI_RS0123685.
- 3-oxopalmitoyl-CoA(4-) + H+ + NADH <=> (S)-3-Hydroxyhexadecanoyl-CoA + NAD+ in the cytosol. 3-hydroxyacyl-CoA dehydrogenase (3-oxohexadecanoyl-CoA) (EC 1.1.1.35), encoded by ((WAI_RS0123685 or WAI_RS0115585) and unknown gene) or (WAI_RS0123685 or WAI_RS0115585).
- (S)-3-Hydroxyhexadecanoyl-CoA <=> H2O + trans-Hexadec-2-enoyl-CoA in the cytosol. 3-hydroxyacyl-CoA dehydratase (3-hydroxyhexadecanoyl-CoA) (EC 4.2.1.17), encoded by WAI_RS0115585 or WAI_RS0123685.
- (3S)-3-Hydroxyadipyl-CoA + NAD+ => H+ + NADH + 3-Oxoadipyl-CoA in the cytosol. 3-hydroxyadipyl-CoA dehydrogenase (NADH) (EC 1.1.1.35), encoded by ((WAI_RS0123685 or WAI_RS0115585) and unknown gene) or (WAI_RS0123685 or WAI_RS0115585).
- docosanoylcoa + H2O <=> CoA + Behenic acid + H+ in the cytosol. Palmitoyl Coenzyme A Hydrolase, encoded by WAI_RS0102040 or WAI_RS0114665 or WP_000419031.1.
- H2O + tetracosanoyl-CoA (n-C24:0CoA) <=> CoA + H+ + lignocerate in the cytosol. Palmitoyl Coenzyme A Hydrolase (EC 3.1.2.2), encoded by WP_000419031.1 or WAI_RS0114665 or WAI_RS0102040.
- H2O + nervonyl coenzyme A <=> CoA + H+ + nervonate in the cytosol. RE3237, encoded by WP_000419031.1 or WAI_RS0114665 or WAI_RS0102040.
- 11-cis-eicosenoyl-CoA + H2O <=> Eicosenoic acid + CoA + H+ in the cytosol. RE3238, encoded by WP_000419031.1 or WAI_RS0114665 or WAI_RS0102040.
- cis-13-docosenoyl-CoA + H2O <=> CoA + docosenoic acid (C22:1) + H+ in the cytosol. RE3239, encoded by WAI_RS0114665 or WP_000419031.1 or WAI_RS0102040.

Subsystem: Fatty acid synthesis